2014_09_19_dead (marichards/methanococcus): Amino sugar and nucleotide sugar metabolism
Organism: an organism or community that the file does not name
5 reactions and 2 genes.
The model file names no subsystems; reactions are grouped by the subsystem or pathway that their identifiers have in BiGG, VMH, KEGG or MetaCyc, so a group may be only a fragment of its pathway.

1. Acetyl-CoA:D-glucosamine-1-phosphate N-acetyltransferase (rxn03638_c0), EC 2.3.1.157, 2.3.1.4
   D-Glucosamine1-phosphate + Acetyl-CoA -> H + N-Acetyl-D-glucosamine1-phosphate + CoA  (cytosol)
   Genes: mmp1076 and mmp1076

2. UTP:N-acetyl-alpha-D-glucosamine-1-phosphate uridylyltransferase (rxn00293_c0), EC 2.7.7.23
   N-Acetyl-D-glucosamine1-phosphate + UTP <-> PPi + UDP-N-acetylglucosamine  (cytosol)
   Genes: mmp1076 and mmp1076

3. Phosphoenolpyruvate:UDP-N-acetyl-D-glucosamine (rxn00461_c0), EC 2.5.1.7
   Phosphoenolpyruvate + UDP-N-acetylglucosamine -> H + Phosphate + UDP-N-acetylglucosamine_enolpyruvate  (cytosol)

4. UDP-N-acetylmuramate:NADP+ oxidoreductase (rxn02285_c0), EC 1.1.1.158
   H + NADPH + UDP-N-acetylglucosamine_enolpyruvate -> NADP + UDP-MurNAc  (cytosol)

5. D-Glucosamine 1-phosphate 1,6-phosphomutase (rxn01485_c0), EC 5.4.2.10, 5.4.2.2
   D-Glucosamine1-phosphate <-> D-Glucosamine_phosphate  (cytosol)
   Genes: mmp1077